315405.0 (lanl/friendlyNets): Starch and sucrose metabolism
Organism: Streptococcus gallolyticus
6 reactions and 5 genes.
The model file names no subsystems; reactions are grouped by the subsystem or pathway that their identifiers have in BiGG, VMH, KEGG or MetaCyc, so a group may be only a fragment of its pathway.

1. alpha,alpha-Trehalose-6-phosphate phosphoglucohydrolase (rxn00606_c0), EC 3.2.1.122, 3.2.1.93
   Trehalose 6-phosphate + H2O ⇌ D-glucose-6-phosphate + D-Glucose  (cytosol)
   Genes: QIX74110.1 or QIX73363.1

2. Amylomaltase (maltotetraose) (rxn08127_c0), EC 2.4.1.25, 2.4.1.8, 3.2.1.20
   Maltose + Maltotetraose ⇌ D-Glucose + Maltopentaose  (cytosol)
   Genes: QIX74653.1

3. Amylomaltase (maltopentaose) (rxn08128_c0), EC 2.4.1.25, 2.4.1.8, 3.2.1.20
   Maltose + Maltopentaose ⇌ Maltohexaose + D-Glucose  (cytosol)
   Genes: QIX74653.1

4. Amylomaltase (maltotriose) (rxn08126_c0), EC 2.4.1.25, 2.4.1.8, 3.2.1.20
   Amylotriose + Maltose ⇌ D-Glucose + Maltotetraose  (cytosol)
   Genes: QIX74653.1

5. cellobiose glucohydrolase (rxn00222_c0), EC 3.2.1.21, 3.2.1.74
   CELB + H2O → 2 D-Glucose  (cytosol)
   Genes: QIX74846.1

6. sucrose:phosphate alpha-D-glucosyltransferase (rxn00577_c0), EC 2.4.1.7
   Phosphate + Sucrose ⇌ D-Fructose + Glucose-1-phosphate  (cytosol)
   Genes: QIX73631.1